One subsystem of Path2Models BMID000000142721, a genome-scale metabolic model of Burkholderia pseudomallei 1026b: 1 reaction and 1 gene.
The model assigns no subsystems; reactions are grouped by the KEGG pathway of their KEGG reaction, so a group may be only a fragment of its pathway. Arrows are two-way because the pipeline did not curate directions.

1. delta2-isopentenyl-diphosphate:tRNA isopentenyltransferase, EC 2.5.1.75, 2.5.1.8
   Dimethylallyl diphosphate + polynucleotide <-> diphosphate(3-) + tRNA containing 6-isopentenyladenosine  (intracellular)
   Genes: BP1026B_I0494

Subsystem: Zeatin biosynthesis